One subsystem of iCG875 (xueliang20/MPECMM), a genome-scale metabolic model of Corynebacterium glutamicum ATCC 13032: 3 reactions and 5 genes.
The model file names no subsystems; reactions are grouped by the subsystem or pathway that their identifiers have in BiGG, VMH, KEGG or MetaCyc, so a group may be only a fragment of its pathway.

1. 3-Phospho-5-adenylyl sulfate 3-phosphohydrolase, EC 3.1.3.7
   H2O + 3-Phosphoadenylyl sulfate ⇌ Adenosine 5-phosphosulfate + Phosphate  (cytosol)
   Genes: Cgl0845 or Cgl1983

2. Nucleoside-diphosphate kinase (ATP dIDP), EC 2.7.4.6
   ATP + didp ⇌ ADP + dITP  (cytosol)
   Genes: Cgl2370

3. Sulfate adenylyltransferase, EC 2.7.7.4
   ATP + H+ + Sulfate → Adenosine 5-phosphosulfate + Diphosphate  (cytosol)
   Genes: Cgl2814 or Cgl2815

Subsystem: Nucleotides